A KEGG organism pathway
Organism: Ursus americanus (American black bear) (Eukaryotes > Animals > Mammals > Carnivora) (part 5 of 15)
Genes are placed on KEGG's reference pathway by orthology. The organism may not use every step.

Reaction sequence 49:
1) GTP <=> (8S)-3',8-Cyclo-7,8-dihydroguanosine 5'-triphosphate. GTP + S-Adenosyl-L-methionine + Reduced acceptor <=> (8S)-3',8-Cyclo-7,8-dihydroguanosine 5'-triphosphate + 5'-Deoxyadenosine + L-Methionine + Acceptor (R09394, EC 4.1.99.22). Catalysed by GTP 3',8-cyclase / cyclic pyranopterin monophosphate synthase: MOCS1 (123784808).
2) (8S)-3',8-Cyclo-7,8-dihydroguanosine 5'-triphosphate <=> Precursor Z. (8S)-3',8-Cyclo-7,8-dihydroguanosine 5'-triphosphate + H2O <=> Precursor Z + Diphosphate (R11372, EC 4.6.1.17). Catalysed by GTP 3',8-cyclase / cyclic pyranopterin monophosphate synthase: MOCS1.
3) Precursor Z <=> Molybdopterin. Precursor Z + 2 Thiocarboxy-[sulfur-carrier protein] <=> Molybdopterin + 2 Sulfur-carrier protein (R09395, EC 2.8.1.12). Catalysed by molybdopterin synthase catalytic subunit: MOCS2 (123803702).
4) Molybdopterin <=> Adenylated molybdopterin. ATP + Molybdopterin <=> Diphosphate + Adenylated molybdopterin (R09726, EC 2.7.7.75). Catalysed by gephyrin: GPHN (123800711).
5) Adenylated molybdopterin <=> Molybdoenzyme molybdenum cofactor. Adenylated molybdopterin + Molybdate <=> Molybdoenzyme molybdenum cofactor + AMP + H2O (R09735, EC 2.10.1.1). Catalysed by gephyrin: GPHN.

Reaction sequence 50:
1) GMP <=> Guanosine. GMP + H2O <=> Guanosine + Orthophosphate (R01227, EC 3.1.3.5). Catalysed by 5'-nucleotidase: NT5C1A, NT5M, NT5C2, NT5C1B, NT5DC4, NT5C; 5'-nucleotidase: NT5E.
2) Guanosine <=> Guanine. Guanosine + Orthophosphate <=> Guanine + alpha-D-Ribose 1-phosphate (R02147, EC 2.4.2.1). Catalysed by purine-nucleoside phosphorylase: PNP; purine-nucleoside/S-methyl-5'-thioadenosine phosphorylase / adenosine deaminase: LACC1.
3) Guanine <=> Xanthine. Guanine + H2O <=> Xanthine + Ammonia (R01676, EC 3.5.4.3). Catalysed by guanine deaminase: GDA (123776439).
4) Xanthine <=> Urate. Reaction R02103 (XDH), as in step 7 of reaction sequence 16. Alternatively: Reaction R02107 (XDH), as in step 7 of reaction sequence 16.

Reaction sequence 51:
1) L-Tyrosine <=> 3-Iodo-L-tyrosine. Hydroiodic acid + 3-Iodo-L-tyrosine <=> Iodine + L-Tyrosine (R03539, EC 1.11.1.8). Catalysed by thyroid peroxidase: TPO (123786594).
2) 3-Iodo-L-tyrosine <=> 3,5-Diiodo-L-tyrosine. Hydroiodic acid + 3,5-Diiodo-L-tyrosine <=> 3-Iodo-L-tyrosine + Iodine (R03973, EC 1.11.1.8). Catalysed by thyroid peroxidase: TPO.
3) 3,5-Diiodo-L-tyrosine <=> Triiodothyronine. 3-Iodo-L-tyrosine + 3,5-Diiodo-L-tyrosine + Hydrogen peroxide <=> Triiodothyronine + Dehydroalanine + 2 H2O (R03953, EC 1.11.1.8). Catalysed by thyroid peroxidase: TPO.
4) From the product of step 2: 3,5-Diiodo-L-tyrosine <=> Thyroxine. 2 3,5-Diiodo-L-tyrosine + Hydrogen peroxide <=> Thyroxine + Dehydroalanine + 2 H2O (R03208, EC 1.11.1.8). Catalysed by thyroid peroxidase: TPO.

Reaction sequence 52:
1) L-Methionine <=> S-Adenosyl-L-methionine. Reaction R00177 (MAT1A, MAT2B, MAT2A), as in step 1 of reaction sequence 11.
2) S-Adenosyl-L-methionine <=> S-Adenosyl-L-homocysteine. S-Adenosyl-L-methionine + DNA cytosine <=> S-Adenosyl-L-homocysteine + 5-Methylcytosine in DNA (R04858, EC 2.1.1.37). Catalysed by DNA (cytosine-5)-methyltransferase 1: DNMT1 (123777552); DNA (cytosine-5)-methyltransferase 3: DNMT3A (123799947).
3) S-Adenosyl-L-homocysteine <=> L-Homocysteine. S-Adenosyl-L-homocysteine + H2O <=> Adenosine + L-Homocysteine (R00192, EC 3.13.2.1). Catalysed by adenosylhomocysteinase: AHCYL2 (123788965), AHCYL1 (123795094), AHCY (123798242).
4) L-Serine + L-Homocysteine <=> L-Cystathionine. L-Serine + L-Homocysteine <=> L-Cystathionine + H2O (R01290, EC 4.2.1.22). Catalysed by cystathionine beta-synthase: CBS (123777479).

Reaction sequence 53:
1) IMP <=> N6-(1,2-Dicarboxyethyl)-AMP. GTP + IMP + L-Aspartate <=> GDP + Orthophosphate + N6-(1,2-Dicarboxyethyl)-AMP (R01135, EC 6.3.4.4). Catalysed by adenylosuccinate synthase: ADSS1 (123778655), ADSS2 (123791407).
2) N6-(1,2-Dicarboxyethyl)-AMP <=> AMP. N6-(1,2-Dicarboxyethyl)-AMP <=> Fumarate + AMP (R01083, EC 4.3.2.2). Catalysed by adenylosuccinate lyase: ADSL.
3) AMP => ADP. ATP + AMP <=> 2 ADP (R00127, EC 2.7.4.3). Catalysed by adenylate kinase: AK8 (123775646), AK1 (123775705), AK2 (123782182), AK5 (123795295), AK4 (123795346), AK7 (123803929); adenylate kinase: AK6 (123800223); adenylate/nucleoside-diphosphate kinase: AK9. Alternatively: Nucleoside triphosphate + AMP <=> NDP + ADP (R00333, EC 2.7.4.10). Catalysed by nucleoside-triphosphate--adenylate kinase: AK3 (123776479), 123790449.
4) ADP <=> ATP. ATP + NDP <=> ADP + Nucleoside triphosphate (R00331, EC 2.7.4.6). Catalysed by nucleoside-diphosphate kinase: NME2, NME1, NME6, NME4, NME3, NME7; adenylate/nucleoside-diphosphate kinase: AK9.

Reaction sequence 54:
1) 1-Phosphatidyl-D-myo-inositol <=> 1-Phosphatidyl-1D-myo-inositol 4-phosphate. ATP + 1-Phosphatidyl-D-myo-inositol <=> ADP + 1-Phosphatidyl-1D-myo-inositol 4-phosphate (R03361, EC 2.7.1.67). Catalysed by phosphatidylinositol 4-kinase A: PI4KA (123795645); phosphatidylinositol 4-kinase type 2: PI4K2B (123775827), PI4K2A (123783871); phosphatidylinositol 4-kinase B: PI4KB (123787713).
2) 1-Phosphatidyl-1D-myo-inositol 4-phosphate <=> 1-Phosphatidyl-D-myo-inositol 4,5-bisphosphate. ATP + 1-Phosphatidyl-1D-myo-inositol 4-phosphate <=> ADP + 1-Phosphatidyl-D-myo-inositol 4,5-bisphosphate (R03469, EC 2.7.1.68). Catalysed by 1-phosphatidylinositol-4-phosphate 5-kinase: PIP5K1B (123776489), PIP5K1A (123787715), PIP5K1C (123796830); phosphatidylinositol-4-phosphate 5-kinase-like protein 1: PIP5KL1 (123775721).
3) 1-Phosphatidyl-D-myo-inositol 4,5-bisphosphate <=> D-myo-Inositol 1,4,5-trisphosphate. 1-Phosphatidyl-D-myo-inositol 4,5-bisphosphate + H2O <=> D-myo-Inositol 1,4,5-trisphosphate + 1,2-Diacyl-sn-glycerol (R03435, EC 3.1.4.11). Catalysed by phosphatidylinositol phospholipase C, gamma-1: PLCG1 (123796994); phosphatidylinositol phospholipase C, delta: PLCD4 (123779435), PLCD1 (123792839), PLCD3 (123803036); phosphatidylinositol phospholipase C, beta: PLCB3 (123778465), PLCB1 (123799710), PLCB4 (123799736), PLCB2 (123804253); phosphatidylinositol phospholipase C, gamma-2: PLCG2 (123791349); phosphatidylinositol phospholipase C, epsilon: PLCE1 (123800384); phosphatidylinositol phospholipase C, zeta: PLCZ1 (123781705); phosphatidylinositol phospholipase C, eta: PLCH2 (123796130), PLCH1 (123801841).
4) D-myo-Inositol 1,4,5-trisphosphate <=> 1D-myo-Inositol 1,3,4,5-tetrakisphosphate. ATP + D-myo-Inositol 1,4,5-trisphosphate <=> ADP + 1D-myo-Inositol 1,3,4,5-tetrakisphosphate (R03433, EC 2.7.1.127). Catalysed by 1D-myo-inositol-triphosphate 3-kinase: ITPKA (123776474), ITPKC (123783016), ITPKB (123791689).

Reaction sequence 55:
1) 1D-myo-Inositol 1,3,4,5-tetrakisphosphate <=> 1D-myo-Inositol 1,3,4-trisphosphate. 1D-myo-Inositol 1,3,4,5-tetrakisphosphate + H2O <=> 1D-myo-Inositol 1,3,4-trisphosphate + Orthophosphate (R03430, EC 3.1.3.56). Catalysed by inositol polyphosphate 5-phosphatase INPP5A: INPP5A (123800028); inositol polyphosphate 5-phosphatase INPP5J/K: INPP5K (123777088), INPP5J (123788181).
2) 1D-myo-Inositol 1,3,4-trisphosphate <=> D-myo-Inositol 3,4-bisphosphate. 1D-myo-Inositol 1,3,4-trisphosphate + H2O <=> D-myo-Inositol 3,4-bisphosphate + Orthophosphate (R03427, EC 3.1.3.57). Catalysed by inositol polyphosphate 1-phosphatase: INPP1 (123798142).
3) D-myo-Inositol 3,4-bisphosphate <=> 1D-myo-Inositol 3-phosphate. D-myo-Inositol 3,4-bisphosphate + H2O <=> 1D-myo-Inositol 3-phosphate + Orthophosphate (R04372, EC 3.1.3.66). Catalysed by inositol polyphosphate-4-phosphatase: INPP4A (123776040), INPP4B (123793255).
4) 1D-myo-Inositol 3-phosphate <=> myo-Inositol. 1D-myo-Inositol 3-phosphate + H2O <=> myo-Inositol + Orthophosphate (R01187, EC 3.1.3.25). Catalysed by myo-inositol-1(or 4)-monophosphatase: IMPA1 (123797929), IMPA2 (123803549).

Reaction sequence 56:
1) [Protein]-L-serine <=> (Xyl)1 (Ser)1. UDP-D-xylose + [Protein]-L-serine <=> UDP + G00154 (R05925, EC 2.4.2.26). Catalysed by protein xylosyltransferase: XYLT2 (123776790), XYLT1 (123778593).
2) (Xyl)1 (Ser)1 <=> (Gal)1 (Xyl)1 (Ser)1. UDP-D-galactose + G00154 <=> UDP + G00155 (R05926, EC 2.4.1.133). Catalysed by xylosylprotein 4-beta-galactosyltransferase: B4GALT7 (123790464).
3) (Gal)1 (Xyl)1 (Ser)1 <=> (Gal)2 (Xyl)1 (Ser)1. UDP-D-galactose + G00155 <=> UDP + G00156 (R05927, EC 2.4.1.134). Catalysed by galactosylxylosylprotein 3-beta-galactosyltransferase: B3GALT6 (123796089).
4) (Gal)2 (Xyl)1 (Ser)1 <=> (Gal)2 (GlcA)1 (Xyl)1 (Ser)1. UDP-D-glucuronate + G00156 <=> UDP + G00157 (R05928, EC 2.4.1.135). Catalysed by galactosylgalactosylxylosylprotein 3-beta-glucuronosyltransferase 3: B3GAT3 (123789827).

Reaction sequence 57:
1) L-Tryptophan <=> 5-Hydroxy-L-tryptophan. Tetrahydrobiopterin + L-Tryptophan + Oxygen <=> 5-Hydroxy-L-tryptophan + Dihydrobiopterin + H2O (R01814, EC 1.14.16.4). Catalysed by tryptophan 5-monooxygenase: TPH2 (123787118), TPH1 (123791643).
2) 5-Hydroxy-L-tryptophan <=> Serotonin. 5-Hydroxy-L-tryptophan <=> Serotonin + CO2 (R02701, EC 4.1.1.28). Catalysed by aromatic-L-amino-acid/L-tryptophan decarboxylase: DDC.
3) Serotonin <=> N-Acetylserotonin. Acetyl-CoA + Serotonin <=> CoA + N-Acetylserotonin (R02911, EC 2.3.1.87). Catalysed by arylalkylamine N-acetyltransferase: AANAT (123802940).
4) N-Acetylserotonin <=> Melatonin. S-Adenosyl-L-methionine + N-Acetylserotonin <=> S-Adenosyl-L-homocysteine + Melatonin (R03130, EC 2.1.1.4). Catalysed by acetylserotonin O-methyltransferase: ASMT (123802762).

Reaction sequence 58 (genes listed for only part of it):
1) L-Histidine <=> Urocanate. L-Histidine <=> Urocanate + Ammonia (R01168, EC 4.3.1.3). Catalysed by histidine ammonia-lyase: HAL (123780660).
2) Urocanate <=> 4-Imidazolone-5-propanoate. 4-Imidazolone-5-propanoate <=> Urocanate + H2O (R02914, EC 4.2.1.49). Catalysed by urocanate hydratase: UROC1 (123801996).
3) 4-Imidazolone-5-propanoate <=> N-Formimino-L-glutamate. 4-Imidazolone-5-propanoate + H2O <=> N-Formimino-L-glutamate (R02288, EC 3.5.2.7). Catalysed by imidazolonepropionase: AMDHD1 (123780659).
4) N-Formimino-L-glutamate <=> N-Formyl-L-glutamate. Reaction R02286. No gene is listed for this step.
5) N-Formyl-L-glutamate <=> L-Glutamate. Reaction R00525. No gene is listed for this step.
* Alternative to steps 4-5: N-Formimino-L-glutamate <=> L-Glutamate. 5-Formiminotetrahydrofolate + L-Glutamate <=> Tetrahydrofolate + N-Formimino-L-glutamate (R02287, EC 2.1.2.5). Catalysed by glutamate formiminotransferase / formiminotetrahydrofolate cyclodeaminase: FTCD (123779141).

Reaction sequence 59:
1) Glycine + Lipoylprotein <=> [Protein]-S8-aminomethyldihydrolipoyllysine + CO2 (R03425, EC 1.4.4.2). Catalysed by glycine cleavage system P protein (glycine dehydrogenase): GLDC (123781287).
2) [Protein]-S8-aminomethyldihydrolipoyllysine + Tetrahydrofolate <=> Dihydrolipoylprotein + 5,10-Methylenetetrahydrofolate + Ammonia (R04125, EC 2.1.2.10). Catalysed by glycine cleavage system T protein (aminomethyltransferase): AMT (123780071).
3) Dihydrolipoylprotein <=> Lipoylprotein. Dihydrolipoylprotein + NAD+ <=> Lipoylprotein + NADH + H+ (R03815, EC 1.8.1.4). Catalysed by dihydrolipoyl dehydrogenase: DLD.
4) From the substrate of step 2: Glycine + Tetrahydrofolate <=> Ammonia + 5,10-Methylenetetrahydrofolate. Glycine + Tetrahydrofolate + NAD+ <=> 5,10-Methylenetetrahydrofolate + Ammonia + CO2 + NADH + H+ (R01221, EC 1.4.1.27). Catalysed by glycine cleavage system P protein (glycine dehydrogenase): GLDC; dihydrolipoyl dehydrogenase: DLD; glycine cleavage system T protein (aminomethyltransferase): AMT; glycine cleavage system H protein: 123789576, GCSH (123791340).

Reaction sequence 60:
1) D-Galactose <=> alpha-D-Galactose (R10619, EC 5.1.3.3). Catalysed by aldose 1-epimerase: GALM (123799817).
2) alpha-D-Galactose <=> alpha-D-Galactose 1-phosphate. ATP + alpha-D-Galactose <=> ADP + alpha-D-Galactose 1-phosphate (R01092, EC 2.7.1.6). Catalysed by galactokinase: GALK1 (123803019).
3) alpha-D-Galactose 1-phosphate + UDP-glucose <=> UDP-alpha-D-galactose + D-Glucose 1-phosphate. UDP-glucose + alpha-D-Galactose 1-phosphate <=> D-Glucose 1-phosphate + UDP-alpha-D-galactose (R00955, EC 2.7.7.12). Catalysed by UDPglucose--hexose-1-phosphate uridylyltransferase: GALT (123781097).
4) UDP-alpha-D-galactose <=> UDP-glucose. UDP-glucose <=> UDP-alpha-D-galactose (R00291, EC 5.1.3.2). Catalysed by UDP-glucose 4-epimerase: GALE (123782470).

Reaction sequence 61:
1) N-Acylsphingosine <=> Galactosylceramide. UDP-alpha-D-galactose + N-Acylsphingosine <=> UDP + Galactosylceramide (R01500, EC 2.4.1.47). Catalysed by ceramide galactosyltransferase: UGT8 (123793338).
2) Galactosylceramide <=> Sulfatide. 3'-Phosphoadenylyl sulfate + Galactosylceramide <=> Adenosine 3',5'-bisphosphate + Sulfatide (R04017, EC 2.8.2.11). Catalysed by galactosylceramide sulfotransferase: GAL3ST1 (123788168).
3) New starting compound: 1-Alkyl-2-acylglycerol <=> Galactosyl-1-alkyl-2-acylglycerol. 1-Alkyl-2-acylglycerol + UDP-alpha-D-galactose <=> Galactosyl-1-alkyl-2-acylglycerol + UDP (R10804, EC 2.4.1.47). Catalysed by ceramide galactosyltransferase: UGT8.
4) Galactosyl-1-alkyl-2-acylglycerol <=> Seminolipid. 3'-Phosphoadenylyl sulfate + Galactosyl-1-alkyl-2-acylglycerol <=> Adenosine 3',5'-bisphosphate + Seminolipid (R10805, EC 2.8.2.11). Catalysed by galactosylceramide sulfotransferase: GAL3ST1.

Reaction sequence 62 (genes listed for only part of it):
1) Dermatan sulfate <=> (GalNAc)2 (GlcA)1 (LIdoA)1 (S)3. Reaction R07820. No gene is listed for this step.
2) (GalNAc)2 (GlcA)1 (LIdoA)1 (S)3 <=> (GalNAc)2 (GlcA)1 (LIdoA)1 (S)2. G13041 + H2O <=> G13042 + Sulfate (R07821, EC 3.1.6.13). Catalysed by iduronate 2-sulfatase: IDS.
3) (GalNAc)2 (GlcA)1 (LIdoA)1 (S)2 <=> (GalNAc)2 (GlcA)1 (S)2. G13042 + H2O <=> G12336 + L-Iduronic acid (R07822, EC 3.2.1.76). Catalysed by L-iduronidase: IDUA.
4) (GalNAc)2 (GlcA)1 (S)2 <=> (GalNAc)2 (GlcA)1 (S)1. G12336 + H2O <=> G13043 + Sulfate (R07823, EC 3.1.6.12). Catalysed by arylsulfatase B: ARSB (123791539).
5) (GalNAc)2 (GlcA)1 (S)1 <=> DWA-2. G13043 + H2O <=> DWA-2 + N-Acetylgalactosamine (R07824, EC 3.2.1.35). Catalysed by hyaluronoglucosaminidase: SPAM1 (123789558), HYAL4 (123789675), HYAL3 (123798687), HYAL1 (123798691), HYAL2 (123798692).

Reaction sequence 63:
1) Acetyl-CoA <=> Malonyl-CoA. ATP + Acetyl-CoA + HCO3- <=> ADP + Orthophosphate + Malonyl-CoA (R00742, EC 6.4.1.2). Catalysed by acetyl-CoA carboxylase / biotin carboxylase 2: ACACB (123788217); acetyl-CoA carboxylase / biotin carboxylase 1: ACACA (123776869).
2) Malonyl-CoA <=> Malonyl-[acyl-carrier protein]. Malonyl-CoA + Acyl-carrier protein <=> CoA + Malonyl-[acyl-carrier protein] (R01626, EC 2.3.1.39, 2.3.1.85). Catalysed by [acyl-carrier-protein] S-malonyltransferase: MCAT (123780769); fatty acid synthase, animal type: FASN.
3) From the substrate of step 1: Acetyl-CoA <=> Acetyl-[acyl-carrier protein]. Acetyl-CoA + Acyl-carrier protein <=> CoA + Acetyl-[acyl-carrier protein] (R01624, EC 2.3.1.85). Catalysed by fatty acid synthase, animal type: FASN.
4) Acetyl-[acyl-carrier protein] + Malonyl-[acyl-carrier protein] <=> Acetoacetyl-[acp]. Reaction R04355 (FASN, OXSM), as in step 1 of reaction sequence 1.

Reaction sequence 64:
1) sn-Glycerol 3-phosphate <=> 1-Acyl-sn-glycerol 3-phosphate. sn-Glycerol 3-phosphate + Acyl-CoA <=> 1-Acyl-sn-glycerol 3-phosphate + CoA (R00851, EC 2.3.1.15). Catalysed by glycerol-3-phosphate O-acyltransferase 1/2: GPAM (123795961), GPAT2 (123799690); glycerol-3-phosphate O-acyltransferase 3/4: GPAT4 (123780299), GPAT3 (123787957).
2) 1-Acyl-sn-glycerol 3-phosphate <=> Phosphatidate. Phosphatidate + CoA <=> 1-Acyl-sn-glycerol 3-phosphate + Acyl-CoA (R02241, EC 2.3.1.51). Catalysed by lysophosphatidate acyltransferase: AGPAT1 (123790967), AGPAT2 (123796346); lysocardiolipin and lysophospholipid acyltransferase: LCLAT1 (123799867); lysophospholipid acyltransferase 1/2: MBOAT2 (123778540), MBOAT1 (123791043); lysophosphatidic acid acyltransferase / lysophosphatidylinositol acyltransferase: AGPAT3 (123777496), AGPAT4 (123797539); lysophosphatidiate acyltransferase: AGPAT5 (123800896).
3) Phosphatidate <=> 1,2-Diacyl-sn-glycerol. Phosphatidate + H2O <=> 1,2-Diacyl-sn-glycerol + Orthophosphate (R02239, EC 3.1.3.4). Catalysed by phospholipid phosphatase: PLPP1 (123790186), PLPP3 (123795386), PLPP2 (123797112); phosphatidate phosphatase LPIN: LPIN1 (123778545), LPIN2 (123782059), LPIN3 (123796997).
4) 1,2-Diacyl-sn-glycerol <=> Triacylglycerol. Triacylglycerol + CoA <=> 1,2-Diacyl-sn-glycerol + Acyl-CoA (R02251, EC 2.3.1.20). Catalysed by diacylglycerol O-acyltransferase 1: DGAT1 (123779353); diacylglycerol O-acyltransferase 2: DGAT2 (123804196); 2-acylglycerol O-acyltransferase 3: MOGAT3 (123777276).

Reaction sequence 65:
1) D-Fructose 6-phosphate <=> D-Glucosamine 6-phosphate. L-Glutamine + D-Fructose 6-phosphate <=> L-Glutamate + D-Glucosamine 6-phosphate (R00768, EC 2.6.1.16). Catalysed by glutamine---fructose-6-phosphate transaminase (isomerizing): GFPT1 (123786018), GFPT2 (123790497).
2) D-Glucosamine 6-phosphate <=> N-Acetyl-D-glucosamine 6-phosphate. Acetyl-CoA + D-Glucosamine 6-phosphate <=> CoA + N-Acetyl-D-glucosamine 6-phosphate (R02058, EC 2.3.1.4). Catalysed by glucosamine-phosphate N-acetyltransferase: GNPNAT1 (123800660).
3) N-Acetyl-D-glucosamine 6-phosphate <=> N-Acetyl-alpha-D-glucosamine 1-phosphate (R08193, EC 5.4.2.3). Catalysed by phosphoacetylglucosamine mutase: PGM3 (123796847).
4) N-Acetyl-alpha-D-glucosamine 1-phosphate <=> UDP-N-acetyl-alpha-D-glucosamine. UTP + N-Acetyl-alpha-D-glucosamine 1-phosphate <=> Diphosphate + UDP-N-acetyl-alpha-D-glucosamine (R00416, EC 2.7.7.23). Catalysed by UDP-N-acetylglucosamine/UDP-N-acetylgalactosamine diphosphorylase: UAP1L1 (123796322), UAP1 (123800155).

Reaction sequence 66:
1) L-Ornithine <=> L-Glutamate 5-semialdehyde. L-Ornithine + 2-Oxoglutarate <=> L-Glutamate 5-semialdehyde + L-Glutamate (R00667, EC 2.6.1.13). Catalysed by ornithine--oxo-acid transaminase: OAT (123776570).
2) L-Glutamate 5-semialdehyde <=> (S)-1-Pyrroline-5-carboxylate. L-Glutamate 5-semialdehyde <=> (S)-1-Pyrroline-5-carboxylate + H2O (R03314). Non-enzymatic.
3) (S)-1-Pyrroline-5-carboxylate <=> L-Proline. L-Proline + NAD+ <=> (S)-1-Pyrroline-5-carboxylate + NADH + H+ (R01248, EC 1.5.1.2). Catalysed by pyrroline-5-carboxylate reductase: PYCR1 (123777952), PYCR3 (123779286), PYCR2 (123791820). Alternatively: L-Proline + NADP+ <=> (S)-1-Pyrroline-5-carboxylate + NADPH + H+ (R01251, EC 1.5.1.2). Catalysed by pyrroline-5-carboxylate reductase: PYCR1, PYCR3, PYCR2.
4) L-Proline <=> (S)-1-Pyrroline-5-carboxylate. L-Proline + Quinone <=> (S)-1-Pyrroline-5-carboxylate + Hydroquinone (R01253, EC 1.5.5.2). Catalysed by proline dehydrogenase: PRODH (123803546).

Reaction sequence 67:
1) C22970 <=> C22971. C22970 + H2O <=> C22971 + Hexadecanoic acid (R13398, EC 3.-.-.-). Catalysed by GPI inositol-deacylase: PGAP1 (123798162).
2) C22971 <=> C22963. C22971 + H2O <=> C22963 + Ethanolamine phosphate (R13399, EC 3.1.-.-). Catalysed by ethanolamine phosphate phosphodiesterase: MPPE1 (123803556).
3) C22963 <=> C22964. C22963 + H2O <=> C22964 + Unsaturated fatty acid (R13394, EC 3.1.1.-). Catalysed by post-GPI attachment to proteins factor 3: PGAP3 (123779536).
4) C22964 <=> C22965. C22964 + Stearoyl-CoA <=> C22965 + CoA (R13396, EC 2.3.1.-). Catalysed by post-GPI attachment to proteins factor 2: PGAP2 (123782518).

Reaction sequence 68:
1) 3-Phospho-D-glycerate <=> 3-Phosphonooxypyruvate. 3-Phospho-D-glycerate + NAD+ <=> 3-Phosphonooxypyruvate + NADH + H+ (R01513, EC 1.1.1.95). Catalysed by D-3-phosphoglycerate dehydrogenase / 2-oxoglutarate reductase: PHGDH (123795006).
2) 3-Phosphonooxypyruvate <=> O-Phospho-L-serine. O-Phospho-L-serine + 2-Oxoglutarate <=> 3-Phosphonooxypyruvate + L-Glutamate (R04173, EC 2.6.1.52). Catalysed by phosphoserine aminotransferase: PSAT1 (123781491).
3) O-Phospho-L-serine <=> L-Serine. O-Phospho-L-serine + H2O <=> L-Serine + Orthophosphate (R00582, EC 3.1.3.3). Catalysed by phosphoserine phosphatase: PSPH (123784695).

Reaction sequence 69:
1) L-Glutamate <=> 4-Aminobutanoate. L-Glutamate <=> 4-Aminobutanoate + CO2 (R00261, EC 4.1.1.15). Catalysed by glutamate decarboxylase: GAD2 (123778151), GAD1 (123780849), 123787432.
2) 4-Aminobutanoate <=> Succinate semialdehyde. 4-Aminobutanoate + 2-Oxoglutarate <=> Succinate semialdehyde + L-Glutamate (R01648, EC 2.6.1.19). Catalysed by 4-aminobutyrate aminotransferase / (S)-3-amino-2-methylpropionate transaminase: ABAT (123783654).
3) Succinate semialdehyde <=> Succinate. Succinate semialdehyde + NAD+ + H2O <=> Succinate + NADH + H+ (R00713, EC 1.2.1.24). Catalysed by succinate-semialdehyde dehydrogenase: ALDH5A1 (123794260).

Reaction sequence 70:
1) Dimethylallyl diphosphate + Isopentenyl diphosphate <=> Geranyl diphosphate. Dimethylallyl diphosphate + Isopentenyl diphosphate <=> Diphosphate + Geranyl diphosphate (R01658, EC 2.5.1.1). Catalysed by farnesyl diphosphate synthase: FDPS (123783436), 123789453; geranylgeranyl diphosphate synthase, type III: GGPS1 (123782948).
2) Geranyl diphosphate + Isopentenyl diphosphate <=> trans,trans-Farnesyl diphosphate. Geranyl diphosphate + Isopentenyl diphosphate <=> Diphosphate + trans,trans-Farnesyl diphosphate (R02003, EC 2.5.1.10). Catalysed by farnesyl diphosphate synthase: FDPS, 123789453; geranylgeranyl diphosphate synthase, type III: GGPS1.
3) trans,trans-Farnesyl diphosphate + Isopentenyl diphosphate <=> Geranylgeranyl diphosphate. trans,trans-Farnesyl diphosphate + Isopentenyl diphosphate <=> Diphosphate + Geranylgeranyl diphosphate (R02061, EC 2.5.1.29). Catalysed by geranylgeranyl diphosphate synthase, type III: GGPS1.

Reaction sequence 71:
1) 1D-myo-Inositol 1,3,4-trisphosphate <=> 1D-myo-Inositol 1,3,4,6-tetrakisphosphate. ATP + 1D-myo-Inositol 1,3,4-trisphosphate <=> ADP + 1D-myo-Inositol 1,3,4,6-tetrakisphosphate (R03429, EC 2.7.1.159). Catalysed by inositol-1,3,4-trisphosphate 5/6-kinase / inositol-tetrakisphosphate 1-kinase: ITPK1 (123798875).
2) 1D-myo-Inositol 1,3,4,6-tetrakisphosphate <=> 1D-myo-Inositol 1,3,4,5,6-pentakisphosphate. ATP + 1D-myo-Inositol 1,3,4,6-tetrakisphosphate <=> ADP + 1D-myo-Inositol 1,3,4,5,6-pentakisphosphate (R03478, EC 2.7.1.140). Catalysed by inositol-polyphosphate multikinase: IPMK (123782822).
3) 1D-myo-Inositol 1,3,4,5,6-pentakisphosphate <=> Phytic acid. Phytic acid + ADP <=> 1D-myo-Inositol 1,3,4,5,6-pentakisphosphate + ATP (R05202, EC 2.7.1.158). Catalysed by inositol-pentakisphosphate 2-kinase: IPPK (123776531).

Reaction sequence 72:
1) (Gal)2 (GlcA)1 (Xyl)1 (Ser)1 <=> (Gal)2 (GalNAc)1 (GlcA)1 (Xyl)1 (Ser)1. UDP-N-acetyl-D-galactosamine + G00157 <=> UDP + G00158 (R05929, EC 2.4.1.174). Catalysed by chondroitin sulfate N-acetylgalactosaminyltransferase 1/2: CSGALNACT1 (123780323), CSGALNACT2 (123800371).
2) (Gal)2 (GalNAc)1 (GlcA)1 (Xyl)1 (Ser)1 <=> (Gal)2 (GalNAc)1 (GlcA)2 (Xyl)1 (Ser)1. UDP-D-glucuronate + G00158 <=> UDP + G00159 (R05931, EC 2.4.1.226). Catalysed by chondroitin polymerizing factor: CHPF (123779453); chondroitin polymerizing factor 2: CHPF2 (123788766); chondroitin sulfate synthase: CHSY3 (123790385), CHSY1 (123790781).
3) (Gal)2 (GalNAc)1 (GlcA)2 (Xyl)1 (Ser)1 <=> (Gal)2 (GalNAc)2 (GlcA)2 (Xyl)1 (Ser)1. UDP-N-acetyl-D-galactosamine + G00159 <=> UDP + G00160 (R05932, EC 2.4.1.175). Catalysed by chondroitin polymerizing factor: CHPF; chondroitin sulfate synthase: CHSY3, CHSY1.

Reaction sequence 73:
1) (Gal)2 (GlcA)1 (Xyl)1 (Ser)1 <=> (Gal)2 (GlcA)1 (GlcNAc)1 (Xyl)1 (Ser)1. UDP-N-acetyl-D-glucosamine + G00157 <=> UDP + G00162 (R05930, EC 2.4.1.223). Catalysed by alpha-1,4-N-acetylglucosaminyltransferase EXTL2: EXTL2 (123795152); alpha-1,4-N-acetylglucosaminyltransferase EXTL3: EXTL3 (123777356).
2) (Gal)2 (GlcA)1 (GlcNAc)1 (Xyl)1 (Ser)1 <=> (Gal)2 (GlcA)2 (GlcNAc)1 (Xyl)1 (Ser)1. UDP-D-glucuronate + G00162 <=> UDP + G00163 (R05935, EC 2.4.1.225). Catalysed by glucuronyl/N-acetylglucosaminyl transferase EXT1: EXT1 (123797768); glucuronyl/N-acetylglucosaminyl transferase EXT2: EXT2 (123799595).
3) (Gal)2 (GlcA)2 (GlcNAc)1 (Xyl)1 (Ser)1 <=> (Gal)2 (GlcA)2 (GlcNAc)2 (Xyl)1 (Ser)1. UDP-N-acetyl-D-glucosamine + G00163 <=> UDP + G00164 (R05936, EC 2.4.1.224). Catalysed by alpha-1,4-N-acetylglucosaminyltransferase EXTL1: EXTL1 (123782477); alpha-1,4-N-acetylglucosaminyltransferase EXTL3: EXTL3.

Reaction sequence 74:
1) L-Arginine <=> Guanidinoacetate. L-Arginine + Glycine <=> L-Ornithine + Guanidinoacetate (R00565, EC 2.1.4.1). Catalysed by glycine amidinotransferase: GATM (123801942).
2) Guanidinoacetate <=> Creatine. S-Adenosyl-L-methionine + Guanidinoacetate <=> S-Adenosyl-L-homocysteine + Creatine (R01883, EC 2.1.1.2). Catalysed by guanidinoacetate N-methyltransferase: GAMT (123794023).
3) Creatine <=> Phosphocreatine. ATP + Creatine <=> ADP + Phosphocreatine (R01881, EC 2.7.3.2). Catalysed by creatine kinase: CKMT1A (123776242), CKB (123779257), CKMT2 (123791519); creatine kinase M-type: CKM (123800696).
4) Phosphocreatine <=> Creatinine. Phosphocreatine <=> Creatinine + Orthophosphate (R07420). Non-enzymatic.

Reaction sequence 75:
1) Cholic acid <=> Choloyl-CoA. ATP + Cholic acid + CoA <=> AMP + Diphosphate + Choloyl-CoA (R02794, EC 6.2.1.7). Catalysed by solute carrier family 27 (fatty acid transporter), member 5: SLC27A5 (123776624).
2) Choloyl-CoA <=> Taurocholate. Choloyl-CoA + Taurine <=> CoA + Taurocholate (R03720, EC 2.3.1.65). Catalysed by bile acid-CoA:amino acid N-acyltransferase: 123781224, 123781225.
3) From the product of step 1: Choloyl-CoA <=> Glycocholate. Choloyl-CoA + Glycine <=> CoA + Glycocholate (R03718, EC 2.3.1.65). Catalysed by bile acid-CoA:amino acid N-acyltransferase: 123781224, 123781225.

Reaction sequence 76:
1) L-Glutamate <=> L-Glutamyl 5-phosphate. ATP + L-Glutamate <=> ADP + L-Glutamyl 5-phosphate (R00239, EC 2.7.2.11). Catalysed by delta-1-pyrroline-5-carboxylate synthetase: ALDH18A1 (123783987).
2) L-Glutamyl 5-phosphate <=> L-Glutamate 5-semialdehyde. L-Glutamate 5-semialdehyde + Orthophosphate + NADP+ <=> L-Glutamyl 5-phosphate + NADPH + H+ (R03313, EC 1.2.1.41). Catalysed by delta-1-pyrroline-5-carboxylate synthetase: ALDH18A1.
3) L-Glutamate 5-semialdehyde <=> (S)-1-Pyrroline-5-carboxylate. L-Glutamate 5-semialdehyde <=> (S)-1-Pyrroline-5-carboxylate + H2O (R03314). Non-enzymatic.
4) (S)-1-Pyrroline-5-carboxylate <=> L-Proline. Reaction R01251 (PYCR1, PYCR3, PYCR2), as in step 3 of reaction sequence 66.

Reaction sequence 77:
1) Triacylglycerol <=> 1,2-Diacyl-sn-glycerol. Triacylglycerol + H2O <=> 1,2-Diacyl-sn-glycerol + Fatty acid (R02250, EC 3.1.1.3). Catalysed by bile salt-stimulated lipase: CEL (123775687); patatin-like phospholipase domain-containing protein 3: PNPLA3 (123780722); pancreatic triacylglycerol lipase: PNLIP (123795846); pancreatic lipase-related protein 1: PNLIPRP1 (123795847); pancreatic lipase-related protein 2: 123795848; pancreatic lipase-related protein 3: PNLIPRP3 (123795845); gastric triacylglycerol lipase: LIPF (123795497); patatin-like phospholipase domain-containing protein 2: PNPLA2 (123775516); hepatic triacylglycerol lipase: LIPC (123785134); endothelial lipase: LIPG (123787379).
2) 1,2-Diacyl-sn-glycerol <=> 1-Acylglycerol. 1,2-Diacyl-sn-glycerol + H2O <=> 1-Acylglycerol + Fatty acid (R02687, EC 3.1.1.3). Catalysed by bile salt-stimulated lipase: CEL; patatin-like phospholipase domain-containing protein 3: PNPLA3; pancreatic triacylglycerol lipase: PNLIP; pancreatic lipase-related protein 1: PNLIPRP1; pancreatic lipase-related protein 2: 123795848; pancreatic lipase-related protein 3: PNLIPRP3; gastric triacylglycerol lipase: LIPF; patatin-like phospholipase domain-containing protein 2: PNPLA2; hepatic triacylglycerol lipase: LIPC; endothelial lipase: LIPG.

This pathway is Metabolic pathways - Ursus americanus (American black bear).
KEGG pathway uar01100
